Transport in Shewanella baltica
Subsystem of Shewanella_baltica_S32_bc27_testmultiplegenomes (TheMEMOLab/SalmonMicrobialGenomeAtlas_SMGA), a genome-scale metabolic model of Shewanella baltica. It holds 121 reactions and 128 genes.
The model file names no subsystems; reactions are grouped by the subsystem or pathway that their identifiers have in BiGG, VMH, KEGG or MetaCyc, so a group may be only a fragment of its pathway.

- Trehalose [extracellular space] + Phosphoenolpyruvate [cytosol] <=> Pyruvate [cytosol] + Alpha,alpha'-Trehalose 6-phosphate [cytosol]. trehalose transport via PEP Pyr PTS, encoded by Shewanella_baltica_S32_bc27__testmultiplegenomes.RAST.CDS.2449.
- N-Acetyl-D-glucosamine [extracellular space] + Phosphoenolpyruvate [cytosol] <=> Pyruvate [cytosol] + N-Acetyl-D-glucosamine 6-phosphate [cytosol]. N Acetyl D glucosamine transport via PEP Pyr PTS, encoded by Shewanella_baltica_S32_bc27__testmultiplegenomes.RAST.CDS.2449.
- Arbutin [extracellular space] + Phosphoenolpyruvate [cytosol] <=> Pyruvate [cytosol] + Arbutin 6-phosphate [cytosol]. arbutin transport via PEP Pyr PTS, encoded by Shewanella_baltica_S32_bc27__testmultiplegenomes.RAST.CDS.2449.
- D-Fructose [extracellular space] + Phosphoenolpyruvate [cytosol] <=> Pyruvate [cytosol] + D-Fructose 1-phosphate [cytosol]. D fructose transport via PEP Pyr PTS, encoded by Shewanella_baltica_S32_bc27__testmultiplegenomes.RAST.CDS.2449.
- Galactitol [extracellular space] + Phosphoenolpyruvate [cytosol] <=> Pyruvate [cytosol] + Galactitol 1-phosphate [cytosol]. Galactitol transport via PEP Pyr PTS, encoded by Shewanella_baltica_S32_bc27__testmultiplegenomes.RAST.CDS.2449.
- D-Glucosamine [extracellular space] + Phosphoenolpyruvate [cytosol] <=> Pyruvate [cytosol] + D-Glucosamine 6-phosphate [cytosol]. D glucosamine transport via PEP Pyr PTS, encoded by Shewanella_baltica_S32_bc27__testmultiplegenomes.RAST.CDS.2449.
- Maltose [extracellular space] + Phosphoenolpyruvate [cytosol] <=> Pyruvate [cytosol] + Maltose 6'-phosphate [cytosol]. maltose transport via PEP Pyr PTS, encoded by Shewanella_baltica_S32_bc27__testmultiplegenomes.RAST.CDS.2449.
- D-Mannose [extracellular space] + Phosphoenolpyruvate [cytosol] <=> Pyruvate [cytosol] + D-Mannose 6-phosphate [cytosol]. D mannose transport via PEP Pyr PTS, encoded by Shewanella_baltica_S32_bc27__testmultiplegenomes.RAST.CDS.2449.
- D-Mannitol [extracellular space] + Phosphoenolpyruvate [cytosol] <=> Pyruvate [cytosol] + D-Mannitol 1-phosphate [cytosol]. mannitol transport via PEP Pyr PTS, encoded by Shewanella_baltica_S32_bc27__testmultiplegenomes.RAST.CDS.2449.
- Salicin [extracellular space] + Phosphoenolpyruvate [cytosol] <=> Pyruvate [cytosol] + salc6p [cytosol]. salicin transport via PEP Pyr PTS, encoded by Shewanella_baltica_S32_bc27__testmultiplegenomes.RAST.CDS.2449.
- Sucrose [extracellular space] + Phosphoenolpyruvate [cytosol] <=> Pyruvate [cytosol] + Sucrose 6-phosphate [cytosol]. sucrose transport via PEP Pyr PTS, encoded by Shewanella_baltica_S32_bc27__testmultiplegenomes.RAST.CDS.2449.
- D-Sorbitol [extracellular space] + Phosphoenolpyruvate [cytosol] <=> Pyruvate [cytosol] + D-Sorbitol 6-phosphate [cytosol]. D sorbitol transport via PEP Pyr PTS periplasm, encoded by Shewanella_baltica_S32_bc27__testmultiplegenomes.RAST.CDS.2449.
- ATP [cytosol] + H2O [cytosol] + Phosphate [extracellular space] => H+ [cytosol] + ADP [cytosol] + 2 Phosphate [cytosol]. phosphate transporting ATPase (EC 3.6.3.27, 3.A.1.7.-, 7.3.2.1), encoded by Shewanella_baltica_S32_bc27__testmultiplegenomes.RAST.CDS.3187 or Shewanella_baltica_S32_bc27__testmultiplegenomes.RAST.CDS.1562 or Shewanella_baltica_S32_bc27__testmultiplegenomes.RAST.CDS.1564 or (Shewanella_baltica_S32_bc27__testmultiplegenomes.RAST.CDS.993 or Shewanella_baltica_S32_bc27__testmultiplegenomes.RAST.CDS.1787 or Shewanella_baltica_S32_bc27__testmultiplegenomes.RAST.CDS.80) or Shewanella_baltica_S32_bc27__testmultiplegenomes.RAST.CDS.1563.
- ATP [cytosol] + H2O [cytosol] + Protoheme [extracellular space] => H+ [cytosol] + ADP [cytosol] + Phosphate [cytosol] + Protoheme [cytosol]. Heme transport via ABC system, encoded by Shewanella_baltica_S32_bc27__testmultiplegenomes.RAST.CDS.242 or Shewanella_baltica_S32_bc27__testmultiplegenomes.RAST.CDS.241 or Shewanella_baltica_S32_bc27__testmultiplegenomes.RAST.CDS.243 or Shewanella_baltica_S32_bc27__testmultiplegenomes.RAST.CDS.240.
- ATP [cytosol] + H2O [cytosol] + Sulfate [extracellular space] => H+ [cytosol] + ADP [cytosol] + Phosphate [cytosol] + Sulfate [cytosol]. sulfate transporting ATPase (EC 3.6.3.25), encoded by (Shewanella_baltica_S32_bc27__testmultiplegenomes.RAST.CDS.1061 and Shewanella_baltica_S32_bc27__testmultiplegenomes.RAST.CDS.1063 and Shewanella_baltica_S32_bc27__testmultiplegenomes.RAST.CDS.1062 and Shewanella_baltica_S32_bc27__testmultiplegenomes.RAST.CDS.1060) or Shewanella_baltica_S32_bc27__testmultiplegenomes.RAST.CDS.2782.
- H+ [extracellular space] + Sulfate [extracellular space] <=> H+ [cytosol] + Sulfate [cytosol]. sulfate transport in via proton symport (EC 2.A.53.-.-), encoded by Shewanella_baltica_S32_bc27__testmultiplegenomes.RAST.CDS.1725.
- ATP [cytosol] + H2O [cytosol] + L-Glutamine [extracellular space] => H+ [cytosol] + ADP [cytosol] + Phosphate [cytosol] + L-Glutamine [cytosol]. ATP phosphohydrolase polar amino acid importing (EC 3.6.3.21, 7.4.2.1), encoded by Shewanella_baltica_S32_bc27__testmultiplegenomes.RAST.CDS.935 or Shewanella_baltica_S32_bc27__testmultiplegenomes.RAST.CDS.937.
- L-Glutamine [extracellular space] + H+ [extracellular space] <=> H+ [cytosol] + L-Glutamine [cytosol]. TRANS RXNBWI 115637cemaizeexpGLN, encoded by unknown gene.
- ATP [cytosol] + H2O [cytosol] + D-Ribose [extracellular space] => H+ [cytosol] + ADP [cytosol] + Phosphate [cytosol] + D-Ribose [cytosol]. monosaccharide transporting ATPase (EC 3.6.3.17), encoded by (Shewanella_baltica_S32_bc27__testmultiplegenomes.RAST.CDS.4097 or Shewanella_baltica_S32_bc27__testmultiplegenomes.RAST.CDS.4096) or Shewanella_baltica_S32_bc27__testmultiplegenomes.RAST.CDS.4095 or Shewanella_baltica_S32_bc27__testmultiplegenomes.RAST.CDS.4099 or Shewanella_baltica_S32_bc27__testmultiplegenomes.RAST.CDS.4098.
- ATP [cytosol] + H2O [cytosol] + Putrescine [extracellular space] => H+ [cytosol] + ADP [cytosol] + Phosphate [cytosol] + Putrescine [cytosol]. putrescine transport via ABC system (EC 3.6.3.31), encoded by (Shewanella_baltica_S32_bc27__testmultiplegenomes.RAST.CDS.1170 and Shewanella_baltica_S32_bc27__testmultiplegenomes.RAST.CDS.1171 and Shewanella_baltica_S32_bc27__testmultiplegenomes.RAST.CDS.1172) or Shewanella_baltica_S32_bc27__testmultiplegenomes.RAST.CDS.1169.
- Putrescine [extracellular space] + Ornithine [cytosol] <=> Ornithine [extracellular space] + Putrescine [cytosol]. putrescineornithine antiporter periplasm, encoded by Shewanella_baltica_S32_bc27__testmultiplegenomes.RAST.CDS.4158.
- L-Arginine [extracellular space] + Ornithine [cytosol] <=> Ornithine [extracellular space] + L-Arginine [cytosol]. arginineornithine antiporter periplasm, encoded by Shewanella_baltica_S32_bc27__testmultiplegenomes.RAST.CDS.1287 or Shewanella_baltica_S32_bc27__testmultiplegenomes.RAST.CDS.2018.
- L-Arginine [extracellular space] + H+ [extracellular space] <=> H+ [cytosol] + L-Arginine [cytosol]. TRANS RXNBWI 115637cemaizeexpARG, encoded by unknown gene.
- ATP [cytosol] + H2O [cytosol] + Thiosulfate [extracellular space] => H+ [cytosol] + ADP [cytosol] + Phosphate [cytosol] + Thiosulfate [cytosol]. thiosulfate transport via ABC system (EC 3.6.3.25, 7.3.2.d), encoded by Shewanella_baltica_S32_bc27__testmultiplegenomes.RAST.CDS.1060 or Shewanella_baltica_S32_bc27__testmultiplegenomes.RAST.CDS.1063.
- ATP [cytosol] + H2O [cytosol] + Glycine betaine [extracellular space] => H+ [cytosol] + ADP [cytosol] + Phosphate [cytosol] + Glycine betaine [cytosol]. Glycine betaine transport via ABC system (EC 3.A.1.12.-), encoded by Shewanella_baltica_S32_bc27__testmultiplegenomes.RAST.CDS.2046 or Shewanella_baltica_S32_bc27__testmultiplegenomes.RAST.CDS.2048 or Shewanella_baltica_S32_bc27__testmultiplegenomes.RAST.CDS.2047.
- ATP [cytosol] + H2O [cytosol] + cbl3 [extracellular space] => H+ [cytosol] + ADP [cytosol] + Phosphate [cytosol] + cbl3 [cytosol]. Vitamin ABC transport, encoded by Shewanella_baltica_S32_bc27__testmultiplegenomes.RAST.CDS.977.
- ATP [cytosol] + H2O [cytosol] + Iron (Fe3+) [extracellular space] => H+ [cytosol] + ADP [cytosol] + Phosphate [cytosol] + Iron (Fe3+) [cytosol]. ATP phosphohydrolase ferric ion transporting (EC 3.6.3.30, 7.2.2.e), encoded by unknown gene.
- H+ [extracellular space] + Uracil [extracellular space] <=> H+ [cytosol] + Uracil [cytosol]. Uracil permease (EC 2.A.40.-.-), encoded by Shewanella_baltica_S32_bc27__testmultiplegenomes.RAST.CDS.1808 or Shewanella_baltica_S32_bc27__testmultiplegenomes.RAST.CDS.1808.
- Cytidine [extracellular space] + H+ [extracellular space] <=> H+ [cytosol] + Cytidine [cytosol]. Transport of cytidine extracellular, encoded by Shewanella_baltica_S32_bc27__testmultiplegenomes.RAST.CDS.2875.
- H+ [extracellular space] + Uridine [extracellular space] <=> H+ [cytosol] + Uridine [cytosol]. Uridine permease, encoded by Shewanella_baltica_S32_bc27__testmultiplegenomes.RAST.CDS.2875.
- H+ [extracellular space] + Thymidine [extracellular space] <=> H+ [cytosol] + Thymidine [cytosol]. Transport of thymidine extracellular, encoded by Shewanella_baltica_S32_bc27__testmultiplegenomes.RAST.CDS.2875.
- H+ [extracellular space] + Hypoxanthine [extracellular space] <=> H+ [cytosol] + Hypoxanthine [cytosol]. TRANS RXNBWI 115572cemaizeexpHYPOXANTHINE, encoded by Shewanella_baltica_S32_bc27__testmultiplegenomes.RAST.CDS.3397.
- Guanosine [extracellular space] + H+ [extracellular space] <=> H+ [cytosol] + Guanosine [cytosol]. TRANS RXNBWI 115572cemaizeexpGUANOSINE, encoded by Shewanella_baltica_S32_bc27__testmultiplegenomes.RAST.CDS.2875.
- Deoxycytidine [extracellular space] + H+ [extracellular space] <=> H+ [cytosol] + Deoxycytidine [cytosol]. Transport of deoxycytidine extracellular, encoded by Shewanella_baltica_S32_bc27__testmultiplegenomes.RAST.CDS.950 or Shewanella_baltica_S32_bc27__testmultiplegenomes.RAST.CDS.3417.
- 2 H+ [cytosol] + Sodium [extracellular space] <=> 2 H+ [extracellular space] + Sodium [cytosol]. TRANS RXNBWI 115525cemaizeexpNA plus, encoded by Shewanella_baltica_S32_bc27__testmultiplegenomes.RAST.CDS.4424 or Shewanella_baltica_S32_bc27__testmultiplegenomes.RAST.CDS.2660 or Shewanella_baltica_S32_bc27__testmultiplegenomes.RAST.CDS.2833 or Shewanella_baltica_S32_bc27__testmultiplegenomes.RAST.CDS.2422 or (Shewanella_baltica_S32_bc27__testmultiplegenomes.RAST.CDS.1260 or Shewanella_baltica_S32_bc27__testmultiplegenomes.RAST.CDS.2117 or Shewanella_baltica_S32_bc27__testmultiplegenomes.RAST.CDS.4137) or (Shewanella_baltica_S32_bc27__testmultiplegenomes.RAST.CDS.4137 or Shewanella_baltica_S32_bc27__testmultiplegenomes.RAST.CDS.2117 or Shewanella_baltica_S32_bc27__testmultiplegenomes.RAST.CDS.1260) or Shewanella_baltica_S32_bc27__testmultiplegenomes.RAST.CDS.4466 or Shewanella_baltica_S32_bc27__testmultiplegenomes.RAST.CDS.1229 or Shewanella_baltica_S32_bc27__testmultiplegenomes.RAST.CDS.241 or Shewanella_baltica_S32_bc27__testmultiplegenomes.RAST.CDS.243 or Shewanella_baltica_S32_bc27__testmultiplegenomes.RAST.CDS.240 or Shewanella_baltica_S32_bc27__testmultiplegenomes.RAST.CDS.242 or Shewanella_baltica_S32_bc27__testmultiplegenomes.RAST.CDS.423 or Shewanella_baltica_S32_bc27__testmultiplegenomes.RAST.CDS.2036.
- L-Alanine [extracellular space] + Sodium [extracellular space] => L-Alanine [cytosol] + Sodium [cytosol]. Alanine Sodium symporter, encoded by Shewanella_baltica_S32_bc27__testmultiplegenomes.RAST.CDS.1116.
- L-Aspartate [extracellular space] + H+ [extracellular space] <=> H+ [cytosol] + L-Aspartate [cytosol]. TRANS RXNBWI 115637cemaizeexpL ASPARTATE, encoded by Shewanella_baltica_S32_bc27__testmultiplegenomes.RAST.CDS.156 or Shewanella_baltica_S32_bc27__testmultiplegenomes.RAST.CDS.2601.
- D-Glucose [extracellular space] + Phosphoenolpyruvate [cytosol] => Pyruvate [cytosol] + D-Glucose 6-phosphate [cytosol]. D glucose transport via PEP Pyr PTS, encoded by Shewanella_baltica_S32_bc27__testmultiplegenomes.RAST.CDS.2449 or Shewanella_baltica_S32_bc27__testmultiplegenomes.RAST.CDS.2450 or Shewanella_baltica_S32_bc27__testmultiplegenomes.RAST.CDS.1465 or Shewanella_baltica_S32_bc27__testmultiplegenomes.RAST.CDS.2699 or Shewanella_baltica_S32_bc27__testmultiplegenomes.RAST.CDS.2448 or Shewanella_baltica_S32_bc27__testmultiplegenomes.RAST.CDS.1465.
- H+ [extracellular space] + L-Leucine [extracellular space] <=> H+ [cytosol] + L-Leucine [cytosol]. TRANS RXNBWI 115637cemaizeexpLEU, encoded by unknown gene.
- H+ [extracellular space] + L-Isoleucine [extracellular space] <=> H+ [cytosol] + L-Isoleucine [cytosol]. TRANS RXNBWI 115637cemaizeexpILE, encoded by unknown gene.
- Folate [extracellular space] + H+ [extracellular space] <=> H+ [cytosol] + Folate [cytosol]. folate transport via proton simport, encoded by unknown gene.
- H+ [extracellular space] + L-Histidine [extracellular space] <=> H+ [cytosol] + L-Histidine [cytosol]. TRANS RXNBWI 115637cemaizeexpHIS, encoded by unknown gene.
- H+ [extracellular space] + L-Threonine [extracellular space] <=> H+ [cytosol] + L-Threonine [cytosol]. TRANS RXNBWI 115637cemaizeexpTHR, encoded by unknown gene.
- H+ [extracellular space] + L-Tyrosine [extracellular space] <=> H+ [cytosol] + L-Tyrosine [cytosol]. TRANS RXNBWI 115637cemaizeexpTYR (EC 2.A.3.1.-), encoded by Shewanella_baltica_S32_bc27__testmultiplegenomes.RAST.CDS.2529 or Shewanella_baltica_S32_bc27__testmultiplegenomes.RAST.CDS.3568.
- H+ [extracellular space] + L-Lysine [cytosol] <=> H+ [cytosol] + L-Lysine [extracellular space]. L lysine transport out via proton antiport reversible, encoded by Shewanella_baltica_S32_bc27__testmultiplegenomes.RAST.CDS.1556 or Shewanella_baltica_S32_bc27__testmultiplegenomes.RAST.CDS.2474 or Shewanella_baltica_S32_bc27__testmultiplegenomes.RAST.CDS.2729 or Shewanella_baltica_S32_bc27__testmultiplegenomes.RAST.CDS.1025 or Shewanella_baltica_S32_bc27__testmultiplegenomes.RAST.CDS.2045 or Shewanella_baltica_S32_bc27__testmultiplegenomes.RAST.CDS.519.
- H+ [extracellular space] + L-Phenylalanine [extracellular space] <=> H+ [cytosol] + L-Phenylalanine [cytosol]. TRANS RXNBWI 115637cemaizeexpPHE (EC 2.A.3.1.-), encoded by unknown gene.
- H+ [extracellular space] + L-Serine [extracellular space] <=> H+ [cytosol] + L-Serine [cytosol]. TRANS RXNBWI 115637cemaizeexpSER (EC 2.A.42.-.-), encoded by Shewanella_baltica_S32_bc27__testmultiplegenomes.RAST.CDS.3660.
- H+ [extracellular space] + pnto_R [extracellular space] <=> H+ [cytosol] + pnto_R [cytosol]. Pantothenate reversible transport via proton symport, encoded by unknown gene.
- Nicotinate [extracellular space] <=> Nicotinate [cytosol]. Nicotinate transport Plasma membrane, encoded by unknown gene.
- H+ [cytosol] + Phosphate [cytosol] => H+ [extracellular space] + Phosphate [extracellular space]. Inorganic phosphate transporter (EC 2.A.20.-.-), encoded by Shewanella_baltica_S32_bc27__testmultiplegenomes.RAST.CDS.3588 or Shewanella_baltica_S32_bc27__testmultiplegenomes.RAST.CDS.868.
- H+ [extracellular space] + Inosine [extracellular space] <=> H+ [cytosol] + Inosine [cytosol]. TRANS RXNBWI 115572cemaizeexpINOSINE, encoded by Shewanella_baltica_S32_bc27__testmultiplegenomes.RAST.CDS.2875.
- Deoxyadenosine [extracellular space] + H+ [extracellular space] <=> H+ [cytosol] + Deoxyadenosine [cytosol]. Transport of deoxyadenosine extracellular, encoded by Shewanella_baltica_S32_bc27__testmultiplegenomes.RAST.CDS.2875.
- H2O [extracellular space] <=> H2O [cytosol]. TRANS RXNBWI 115401cemaizeexpOH, encoded by Shewanella_baltica_S32_bc27__testmultiplegenomes.RAST.CDS.1206.
- Ammonium [extracellular space] <=> Ammonium [cytosol]. TRANS RXN 173ce, encoded by Shewanella_baltica_S32_bc27__testmultiplegenomes.RAST.CDS.3717 or Shewanella_baltica_S32_bc27__testmultiplegenomes.RAST.CDS.655.
- CO2 [extracellular space] <=> CO2 [cytosol]. CO2 transporter via diffusion, encoded by unknown gene.
- O2 [extracellular space] => O2 [cytosol]. TRANS RXNAVI 26568ce, encoded by unknown gene.
- Acetoacetate [extracellular space] + H+ [extracellular space] <=> H+ [cytosol] + Acetoacetate [cytosol]. acetoacetate transport via proton symport, encoded by Shewanella_baltica_S32_bc27__testmultiplegenomes.RAST.CDS.1297.
- Acetate [extracellular space] + H+ [extracellular space] <=> H+ [cytosol] + Acetate [cytosol]. acetate reversible transport via proton symport (EC 2.A.1.13.-), encoded by Shewanella_baltica_S32_bc27__testmultiplegenomes.RAST.CDS.1072.
- Adenine [extracellular space] + H+ [extracellular space] <=> H+ [cytosol] + Adenine [cytosol]. TRANS RXN 198ce, encoded by Shewanella_baltica_S32_bc27__testmultiplegenomes.RAST.CDS.2875.
- D-Alanine [extracellular space] + H+ [extracellular space] <=> H+ [cytosol] + D-Alanine [cytosol]. D alanine transport via proton symport (EC 2.A.3.1.-), encoded by Shewanella_baltica_S32_bc27__testmultiplegenomes.RAST.CDS.1116.
- L-Alanine [extracellular space] + H+ [extracellular space] => H+ [cytosol] + L-Alanine [cytosol]. TRANS RXNBWI 115637cemaizeexpL ALPHA ALANINE, encoded by Shewanella_baltica_S32_bc27__testmultiplegenomes.RAST.CDS.1116.
- L-Asparagine [extracellular space] + H+ [extracellular space] <=> H+ [cytosol] + L-Asparagine [cytosol]. TRANS RXNBWI 115637cemaizeexpASN, encoded by unknown gene.
- H+ [extracellular space] + Calcium [cytosol] <=> H+ [cytosol] + Calcium [extracellular space]. calcium transport inout via proton antiporter (EC 2.A.19.-.-), encoded by (Shewanella_baltica_S32_bc27__testmultiplegenomes.RAST.CDS.371 or Shewanella_baltica_S32_bc27__testmultiplegenomes.RAST.CDS.3647) or Shewanella_baltica_S32_bc27__testmultiplegenomes.RAST.CDS.946.
- ATP [cytosol] + H2O [cytosol] + Cadmium [cytosol] => H+ [cytosol] + ADP [cytosol] + Phosphate [cytosol] + Cadmium [extracellular space]. Cadmium translocating P type ATPase (EC 3.6.3.3, 3.6.3.46, 3.A.3.-.-), encoded by Shewanella_baltica_S32_bc27__testmultiplegenomes.RAST.CDS.1530 or Shewanella_baltica_S32_bc27__testmultiplegenomes.RAST.CDS.4508 or Shewanella_baltica_S32_bc27__testmultiplegenomes.RAST.CDS.4516.
- H+ [extracellular space] + Potassium [extracellular space] + Cadmium [cytosol] <=> H+ [cytosol] + Cadmium [extracellular space] + Potassium [cytosol]. cadminum transport out via antiport, encoded by Shewanella_baltica_S32_bc27__testmultiplegenomes.RAST.CDS.4588.
- Potassium [cytosol] => Potassium [extracellular space]. TRANS RXN 187ce (EC 1.A.1.-.-), encoded by Shewanella_baltica_S32_bc27__testmultiplegenomes.RAST.CDS.3961 or Shewanella_baltica_S32_bc27__testmultiplegenomes.RAST.CDS.551.
- H+ [extracellular space] + Potassium [extracellular space] + Zinc [cytosol] <=> H+ [cytosol] + Zinc [extracellular space] + Potassium [cytosol]. ZN2t4, encoded by Shewanella_baltica_S32_bc27__testmultiplegenomes.RAST.CDS.4588.
- H+ [extracellular space] + Potassium [extracellular space] <=> H+ [cytosol] + Potassium [cytosol]. TRANS RXN 3ce (EC 2.A.37.-.-), encoded by Shewanella_baltica_S32_bc27__testmultiplegenomes.RAST.CDS.31 or (Shewanella_baltica_S32_bc27__testmultiplegenomes.RAST.CDS.26 or Shewanella_baltica_S32_bc27__testmultiplegenomes.RAST.CDS.30).
- H+ [extracellular space] + Potassium [cytosol] => H+ [cytosol] + Potassium [extracellular space]. TRANS RXNBWI 115525cemaizeexpK plus (EC 2.A.37.-.-), encoded by Shewanella_baltica_S32_bc27__testmultiplegenomes.RAST.CDS.3826.
- ATP [cytosol] + H2O [cytosol] + Zinc [extracellular space] => H+ [cytosol] + ADP [cytosol] + Phosphate [cytosol] + Zinc [cytosol]. zinc transport via ABC system (EC 3.A.1.15.-, 7.2.2.s), encoded by Shewanella_baltica_S32_bc27__testmultiplegenomes.RAST.CDS.557 or Shewanella_baltica_S32_bc27__testmultiplegenomes.RAST.CDS.558.
- Formate [extracellular space] + H+ [extracellular space] <=> H+ [cytosol] + Formate [cytosol]. formate transport in via proton symport, encoded by Shewanella_baltica_S32_bc27__testmultiplegenomes.RAST.CDS.2789.
- 3 H+ [cytosol] + Formate [cytosol] + Ubiquinone-8 [cytosol] => 2 H+ [extracellular space] + CO2 [cytosol] + Ubiquinol-8 [cytosol]. formate dehydrogenase quinone 8 2 protons (EC 1.2.2.1), encoded by (Shewanella_baltica_S32_bc27__testmultiplegenomes.RAST.CDS.109 or Shewanella_baltica_S32_bc27__testmultiplegenomes.RAST.CDS.108) and (Shewanella_baltica_S32_bc27__testmultiplegenomes.RAST.CDS.4211 or Shewanella_baltica_S32_bc27__testmultiplegenomes.RAST.CDS.4215 or Shewanella_baltica_S32_bc27__testmultiplegenomes.RAST.CDS.111) and Shewanella_baltica_S32_bc27__testmultiplegenomes.RAST.CDS.110.
- Fumarate [extracellular space] + H+ [extracellular space] <=> H+ [cytosol] + Fumarate [cytosol]. Transport of dicarboxylates extracellular (EC 2.A.56.-.-), encoded by Shewanella_baltica_S32_bc27__testmultiplegenomes.RAST.CDS.313 or Shewanella_baltica_S32_bc27__testmultiplegenomes.RAST.CDS.2986 or Shewanella_baltica_S32_bc27__testmultiplegenomes.RAST.CDS.3846.
- Glycine [extracellular space] + H+ [extracellular space] <=> H+ [cytosol] + Glycine [cytosol]. TRANS RXNBWI 115637cemaizeexpGLY (EC 2.A.3.1.-), encoded by unknown gene.
- H+ [extracellular space] + L-Lactate [extracellular space] <=> H+ [cytosol] + L-Lactate [cytosol]. L lactate reversible transport via proton symport, encoded by Shewanella_baltica_S32_bc27__testmultiplegenomes.RAST.CDS.3216.
- H+ [extracellular space] + L-Malate [extracellular space] <=> H+ [cytosol] + L-Malate [cytosol]. Maltose permease MAL31 (EC 2.A.56.-.-), encoded by Shewanella_baltica_S32_bc27__testmultiplegenomes.RAST.CDS.313 or Shewanella_baltica_S32_bc27__testmultiplegenomes.RAST.CDS.3846.
- H+ [extracellular space] + Riboflavin [extracellular space] <=> H+ [cytosol] + Riboflavin [cytosol]. riboflavin transport in via proton symport, encoded by unknown gene.
- H+ [extracellular space] + Succinate [extracellular space] <=> H+ [cytosol] + Succinate [cytosol]. Transport of succinate extracellular (EC 2.A.56.-.-), encoded by Shewanella_baltica_S32_bc27__testmultiplegenomes.RAST.CDS.1072 or Shewanella_baltica_S32_bc27__testmultiplegenomes.RAST.CDS.313 or Shewanella_baltica_S32_bc27__testmultiplegenomes.RAST.CDS.2986 or Shewanella_baltica_S32_bc27__testmultiplegenomes.RAST.CDS.3846.
- H+ [extracellular space] + L-Tryptophan [extracellular space] <=> H+ [cytosol] + L-Tryptophan [cytosol]. TRANS RXNBWI 115637cemaizeexpTRP (EC 2.A.3.1.-), encoded by Shewanella_baltica_S32_bc27__testmultiplegenomes.RAST.CDS.4294.
- H+ [extracellular space] + L-Valine [extracellular space] <=> H+ [cytosol] + L-Valine [cytosol]. TRANS RXNBWI 115637cemaizeexpVAL, encoded by unknown gene.
- Butyrate (n-C4:0) [extracellular space] + H+ [extracellular space] <=> H+ [cytosol] + Butyrate (n-C4:0) [cytosol]. Butyrate transport via proton symport reversible, encoded by Shewanella_baltica_S32_bc27__testmultiplegenomes.RAST.CDS.1297.
- H+ [extracellular space] + Putrescine [extracellular space] => H+ [cytosol] + Putrescine [cytosol]. Transport of putrescine extracellular, encoded by Shewanella_baltica_S32_bc27__testmultiplegenomes.RAST.CDS.4158.
- ATP [cytosol] + H2O [cytosol] + Adenosylcobalamin [extracellular space] => H+ [cytosol] + ADP [cytosol] + Phosphate [cytosol] + Adenosylcobalamin [cytosol]. Adenosylcobalamin transport via ABC system periplasm (EC 3.6.3.33), encoded by Shewanella_baltica_S32_bc27__testmultiplegenomes.RAST.CDS.977.
- ATP [cytosol] + H2O [cytosol] + Cob(I)alamin [extracellular space] => H+ [cytosol] + ADP [cytosol] + Phosphate [cytosol] + Cob(I)alamin [cytosol]. ABC 5 RXNcp (EC 3.6.3.33), encoded by Shewanella_baltica_S32_bc27__testmultiplegenomes.RAST.CDS.977.
- Choline [extracellular space] + H+ [extracellular space] <=> H+ [cytosol] + Choline [cytosol]. TRANS RXN 99cp, encoded by Shewanella_baltica_S32_bc27__testmultiplegenomes.RAST.CDS.1573.
- Co2+ [cytosol] <=> Co2+ [extracellular space]. cobalt Co plus 2 transport via diffusion extracellular to periplasm, encoded by Shewanella_baltica_S32_bc27__testmultiplegenomes.RAST.CDS.646 or Shewanella_baltica_S32_bc27__testmultiplegenomes.RAST.CDS.2607.
- Fe2+ [cytosol] <=> Fe2+ [extracellular space]. iron II transport via diffusion extracellular to periplasm, encoded by Shewanella_baltica_S32_bc27__testmultiplegenomes.RAST.CDS.1619.
- Hydrogen [cytosol] <=> Hydrogen [extracellular space]. hydrogen transport via diffusion extracellular to periplasm, encoded by unknown gene.
- ATP [cytosol] + H2O [cytosol] + Mercury charged 2 [cytosol] => H+ [cytosol] + ADP [cytosol] + Phosphate [cytosol] + Mercury charged 2 [extracellular space]. Mercury Hg plus 2 ABC transporter periplasm, encoded by Shewanella_baltica_S32_bc27__testmultiplegenomes.RAST.CDS.1530 or Shewanella_baltica_S32_bc27__testmultiplegenomes.RAST.CDS.4508 or Shewanella_baltica_S32_bc27__testmultiplegenomes.RAST.CDS.4516.
- 2 H+ [cytosol] + Hydrogen [cytosol] + Ubiquinone-8 [cytosol] => 2 H+ [extracellular space] + Ubiquinol-8 [cytosol]. hydrogenase ubiquinone 8 2 protons periplasm (EC 1.18.99.1), encoded by Shewanella_baltica_S32_bc27__testmultiplegenomes.RAST.CDS.3550 or Shewanella_baltica_S32_bc27__testmultiplegenomes.RAST.CDS.3172.
- NMN [extracellular space] <=> NMN [cytosol]. NMN permease periplasm, encoded by Shewanella_baltica_S32_bc27__testmultiplegenomes.RAST.CDS.3896.
- 2 H+ [cytosol] + Nitrate [cytosol] + Ubiquinol-8 [cytosol] => H2O [cytosol] + 2 H+ [extracellular space] + Nitrite [cytosol] + Ubiquinone-8 [cytosol]. Nitrate reductase Ubiquinol 8 periplasm (EC 1.7.99.4), encoded by Shewanella_baltica_S32_bc27__testmultiplegenomes.RAST.CDS.1945 and (Shewanella_baltica_S32_bc27__testmultiplegenomes.RAST.CDS.808 or Shewanella_baltica_S32_bc27__testmultiplegenomes.RAST.CDS.1944).
- 2 H+ [extracellular space] + NADH [cytosol] + NADP+ [cytosol] => 2 H+ [cytosol] + NAD+ [cytosol] + NADPH [cytosol]. NADP transhydrogenase periplasm (EC 1.6.1.1), encoded by Shewanella_baltica_S32_bc27__testmultiplegenomes.RAST.CDS.906 or Shewanella_baltica_S32_bc27__testmultiplegenomes.RAST.CDS.905 or Shewanella_baltica_S32_bc27__testmultiplegenomes.RAST.CDS.906.
- H+ [extracellular space] + Thiamin [extracellular space] <=> H+ [cytosol] + Thiamin [cytosol]. Thiamine transporter, encoded by unknown gene.
- H+ [extracellular space] + L-Methionine [extracellular space] => H+ [cytosol] + L-Methionine [cytosol]. TRANS RXNBWI 115637cemaizeexpMET, encoded by unknown gene.
- L-Cysteine [extracellular space] + H+ [extracellular space] => H+ [cytosol] + L-Cysteine [cytosol]. TRANS RXNBWI 115637cemaizeexpCYS, encoded by unknown gene.
- Biotin [extracellular space] + H+ [extracellular space] <=> H+ [cytosol] + Biotin [cytosol]. Biotin uptake, encoded by unknown gene.
- S-Adenosyl-L-methionine [extracellular space] + H+ [extracellular space] <=> H+ [cytosol] + S-Adenosyl-L-methionine [cytosol]. S adenosylmethionine permease SAM3, encoded by unknown gene.
- 6 H+ [cytosol] + 0.5 O2 [cytosol] + 2 Ferrocytochrome c-553 [cytosol] => H2O [cytosol] + 4 H+ [extracellular space] + 2 Ferricytochrome c-553 [cytosol]. cytochrome c oxidase H plus e 2 (EC 1.9.3.1), encoded by Shewanella_baltica_S32_bc27__testmultiplegenomes.RAST.CDS.4299 and Shewanella_baltica_S32_bc27__testmultiplegenomes.RAST.CDS.4300 and Shewanella_baltica_S32_bc27__testmultiplegenomes.RAST.CDS.4302.
- L-Aspartate [extracellular space] + 3 H+ [extracellular space] => 3 H+ [cytosol] + L-Aspartate [cytosol]. L asparate transport via proton symport 3 H, encoded by Shewanella_baltica_S32_bc27__testmultiplegenomes.RAST.CDS.313 or Shewanella_baltica_S32_bc27__testmultiplegenomes.RAST.CDS.3846.
- 3 H+ [extracellular space] + Succinate [extracellular space] => 3 H+ [cytosol] + Succinate [cytosol]. Succintate transport via proton symport 3 H, encoded by Shewanella_baltica_S32_bc27__testmultiplegenomes.RAST.CDS.313 or Shewanella_baltica_S32_bc27__testmultiplegenomes.RAST.CDS.3846.
- H+ [extracellular space] + Octadecanoate (n-C18:0) [extracellular space] <=> H+ [cytosol] + Octadecanoate (n-C18:0) [cytosol]. Octadecanoate transport via proton symport, encoded by Shewanella_baltica_S32_bc27__testmultiplegenomes.RAST.CDS.415 or Shewanella_baltica_S32_bc27__testmultiplegenomes.RAST.CDS.2898.
- H+ [extracellular space] + Hexadecanoate (n-C16:0) [extracellular space] <=> H+ [cytosol] + Hexadecanoate (n-C16:0) [cytosol]. Hexadecanoate transport via proton symport, encoded by Shewanella_baltica_S32_bc27__testmultiplegenomes.RAST.CDS.2898 or Shewanella_baltica_S32_bc27__testmultiplegenomes.RAST.CDS.415.
- H+ [extracellular space] + Tetradecanoate (n-C14:0) [extracellular space] <=> H+ [cytosol] + Tetradecanoate (n-C14:0) [cytosol]. Tetradecanoate transport via proton symport, encoded by Shewanella_baltica_S32_bc27__testmultiplegenomes.RAST.CDS.415 or Shewanella_baltica_S32_bc27__testmultiplegenomes.RAST.CDS.2898.
- ATP [cytosol] + H2O [cytosol] + Pb [cytosol] => H+ [cytosol] + ADP [cytosol] + Phosphate [cytosol] + Pb [extracellular space]. Lead Pb plus 2 ABC transporter, encoded by Shewanella_baltica_S32_bc27__testmultiplegenomes.RAST.CDS.1530 or Shewanella_baltica_S32_bc27__testmultiplegenomes.RAST.CDS.4508 or Shewanella_baltica_S32_bc27__testmultiplegenomes.RAST.CDS.4516.
- Methane [extracellular space] <=> Methane [cytosol]. Methane Transport, encoded by unknown gene.
- Methanol [extracellular space] <=> Methanol [cytosol]. Methanol diffusion, encoded by unknown gene.
- H+ [cytosol] + Diphosphate [cytosol] => H+ [extracellular space] + Diphosphate [extracellular space]. phosphate ABC transporter permease protein, encoded by Shewanella_baltica_S32_bc27__testmultiplegenomes.RAST.CDS.3588 or Shewanella_baltica_S32_bc27__testmultiplegenomes.RAST.CDS.868.
- Pyridoxal [extracellular space] <=> Pyridoxal [cytosol]. Pyridoxal transport, encoded by unknown gene.
- 3 H+ [extracellular space] + Nitrate [cytosol] + cytcr [cytosol] => H2O [cytosol] + Nitrite [cytosol] + cytcox [cytosol]. Nitrate reductase cytochrome c type 2 protons translocated, encoded by Shewanella_baltica_S32_bc27__testmultiplegenomes.RAST.CDS.1945 or (Shewanella_baltica_S32_bc27__testmultiplegenomes.RAST.CDS.1944 or Shewanella_baltica_S32_bc27__testmultiplegenomes.RAST.CDS.808) or (Shewanella_baltica_S32_bc27__testmultiplegenomes.RAST.CDS.809 or Shewanella_baltica_S32_bc27__testmultiplegenomes.RAST.CDS.1943).
- ATP [cytosol] + H2O [cytosol] + L-Proline [extracellular space] => H+ [cytosol] + ADP [cytosol] + Phosphate [cytosol] + L-Proline [cytosol]. nonpolar amino acid transporting ATPase (EC 3.6.3.22), encoded by Shewanella_baltica_S32_bc27__testmultiplegenomes.RAST.CDS.2048 or Shewanella_baltica_S32_bc27__testmultiplegenomes.RAST.CDS.2047 or Shewanella_baltica_S32_bc27__testmultiplegenomes.RAST.CDS.2046.
- Sodium [extracellular space] + L-Proline [extracellular space] <=> L-Proline [cytosol] + Sodium [cytosol]. Na plus Proline L symporter, encoded by Shewanella_baltica_S32_bc27__testmultiplegenomes.RAST.CDS.4387 or Shewanella_baltica_S32_bc27__testmultiplegenomes.RAST.CDS.2897.
- H+ [cytosol] + L-Proline [cytosol] => H+ [extracellular space] + L-Proline [extracellular space]. TRANS RXNBWI 115637cemaizeexpPRO, encoded by unknown gene.
- ATP [cytosol] + H2O [cytosol] + Spermidine [extracellular space] => H+ [cytosol] + ADP [cytosol] + Phosphate [cytosol] + Spermidine [cytosol]. spermidine transport via ABC system (EC 3.6.3.31), encoded by Shewanella_baltica_S32_bc27__testmultiplegenomes.RAST.CDS.1171 and Shewanella_baltica_S32_bc27__testmultiplegenomes.RAST.CDS.1172 and Shewanella_baltica_S32_bc27__testmultiplegenomes.RAST.CDS.1170.
- H+ [extracellular space] + Spermidine [cytosol] <=> H+ [cytosol] + Spermidine [extracellular space]. spermidine transport in via proton antiport, encoded by unknown gene.
- H+ [cytosol] + L-Glutamate [cytosol] => L-Glutamate [extracellular space] + H+ [extracellular space]. TRANS RXNBWI 115637cemaizeexpGLT, encoded by Shewanella_baltica_S32_bc27__testmultiplegenomes.RAST.CDS.156 or Shewanella_baltica_S32_bc27__testmultiplegenomes.RAST.CDS.2601.
- L-Glutamate [extracellular space] + Sodium [extracellular space] <=> L-Glutamate [cytosol] + Sodium [cytosol]. Na plus glutamate symport, encoded by Shewanella_baltica_S32_bc27__testmultiplegenomes.RAST.CDS.3657 or Shewanella_baltica_S32_bc27__testmultiplegenomes.RAST.CDS.2805 or Shewanella_baltica_S32_bc27__testmultiplegenomes.RAST.CDS.1096 or Shewanella_baltica_S32_bc27__testmultiplegenomes.RAST.CDS.633.
- ATP [cytosol] + H2O [cytosol] + Copper [cytosol] => H+ [cytosol] + ADP [cytosol] + Phosphate [cytosol] + Copper [extracellular space]. Copper transporting ATPase (EC 3.6.3.-, 3.6.3.4, 3.A.3.-.-), encoded by Shewanella_baltica_S32_bc27__testmultiplegenomes.RAST.CDS.4508 or Shewanella_baltica_S32_bc27__testmultiplegenomes.RAST.CDS.1530 or Shewanella_baltica_S32_bc27__testmultiplegenomes.RAST.CDS.2150 or Shewanella_baltica_S32_bc27__testmultiplegenomes.RAST.CDS.4516.
- ATP [cytosol] + H2O [cytosol] + Copper [extracellular space] => H+ [cytosol] + ADP [cytosol] + Phosphate [cytosol] + Copper [cytosol]. Copper transport via ABC system, encoded by Shewanella_baltica_S32_bc27__testmultiplegenomes.RAST.CDS.1530 or Shewanella_baltica_S32_bc27__testmultiplegenomes.RAST.CDS.4508 or Shewanella_baltica_S32_bc27__testmultiplegenomes.RAST.CDS.4516 or Shewanella_baltica_S32_bc27__testmultiplegenomes.RAST.CDS.2150.
- Magnesium [cytosol] <=> Magnesium [extracellular space]. TRANS RXN 141ce (EC 1.A.35.-.-), encoded by Shewanella_baltica_S32_bc27__testmultiplegenomes.RAST.CDS.2607 or Shewanella_baltica_S32_bc27__testmultiplegenomes.RAST.CDS.646.
- ATP [cytosol] + H2O [cytosol] + Magnesium [extracellular space] => H+ [cytosol] + ADP [cytosol] + Phosphate [cytosol] + Magnesium [cytosol]. Mg2 plus importing ATPase (EC 3.6.3.2, 7.2.2.m), encoded by unknown gene.

Genes: Shewanella_baltica_S32_bc27__testmultiplegenomes.RAST.CDS.2449, Shewanella_baltica_S32_bc27__testmultiplegenomes.RAST.CDS.3187, Shewanella_baltica_S32_bc27__testmultiplegenomes.RAST.CDS.1562, Shewanella_baltica_S32_bc27__testmultiplegenomes.RAST.CDS.1564, Shewanella_baltica_S32_bc27__testmultiplegenomes.RAST.CDS.993, Shewanella_baltica_S32_bc27__testmultiplegenomes.RAST.CDS.1787, Shewanella_baltica_S32_bc27__testmultiplegenomes.RAST.CDS.80, Shewanella_baltica_S32_bc27__testmultiplegenomes.RAST.CDS.1563, Shewanella_baltica_S32_bc27__testmultiplegenomes.RAST.CDS.242, Shewanella_baltica_S32_bc27__testmultiplegenomes.RAST.CDS.241, Shewanella_baltica_S32_bc27__testmultiplegenomes.RAST.CDS.243, Shewanella_baltica_S32_bc27__testmultiplegenomes.RAST.CDS.240, Shewanella_baltica_S32_bc27__testmultiplegenomes.RAST.CDS.557, Shewanella_baltica_S32_bc27__testmultiplegenomes.RAST.CDS.558, Shewanella_baltica_S32_bc27__testmultiplegenomes.RAST.CDS.1061, Shewanella_baltica_S32_bc27__testmultiplegenomes.RAST.CDS.1063, Shewanella_baltica_S32_bc27__testmultiplegenomes.RAST.CDS.1062, Shewanella_baltica_S32_bc27__testmultiplegenomes.RAST.CDS.1060, Shewanella_baltica_S32_bc27__testmultiplegenomes.RAST.CDS.2782, Shewanella_baltica_S32_bc27__testmultiplegenomes.RAST.CDS.935, Shewanella_baltica_S32_bc27__testmultiplegenomes.RAST.CDS.937, Shewanella_baltica_S32_bc27__testmultiplegenomes.RAST.CDS.4097, Shewanella_baltica_S32_bc27__testmultiplegenomes.RAST.CDS.4096, Shewanella_baltica_S32_bc27__testmultiplegenomes.RAST.CDS.4095, Shewanella_baltica_S32_bc27__testmultiplegenomes.RAST.CDS.4099, Shewanella_baltica_S32_bc27__testmultiplegenomes.RAST.CDS.4098, Shewanella_baltica_S32_bc27__testmultiplegenomes.RAST.CDS.1170, Shewanella_baltica_S32_bc27__testmultiplegenomes.RAST.CDS.1171, Shewanella_baltica_S32_bc27__testmultiplegenomes.RAST.CDS.1172, Shewanella_baltica_S32_bc27__testmultiplegenomes.RAST.CDS.1169, Shewanella_baltica_S32_bc27__testmultiplegenomes.RAST.CDS.2048, Shewanella_baltica_S32_bc27__testmultiplegenomes.RAST.CDS.2047, Shewanella_baltica_S32_bc27__testmultiplegenomes.RAST.CDS.2046, Shewanella_baltica_S32_bc27__testmultiplegenomes.RAST.CDS.977, Shewanella_baltica_S32_bc27__testmultiplegenomes.RAST.CDS.1808, Shewanella_baltica_S32_bc27__testmultiplegenomes.RAST.CDS.2875, Shewanella_baltica_S32_bc27__testmultiplegenomes.RAST.CDS.3397, Shewanella_baltica_S32_bc27__testmultiplegenomes.RAST.CDS.950, Shewanella_baltica_S32_bc27__testmultiplegenomes.RAST.CDS.3417, Shewanella_baltica_S32_bc27__testmultiplegenomes.RAST.CDS.3961, Shewanella_baltica_S32_bc27__testmultiplegenomes.RAST.CDS.551, Shewanella_baltica_S32_bc27__testmultiplegenomes.RAST.CDS.4424, Shewanella_baltica_S32_bc27__testmultiplegenomes.RAST.CDS.2660, Shewanella_baltica_S32_bc27__testmultiplegenomes.RAST.CDS.2833, Shewanella_baltica_S32_bc27__testmultiplegenomes.RAST.CDS.2422, Shewanella_baltica_S32_bc27__testmultiplegenomes.RAST.CDS.1260, Shewanella_baltica_S32_bc27__testmultiplegenomes.RAST.CDS.2117, Shewanella_baltica_S32_bc27__testmultiplegenomes.RAST.CDS.4137, Shewanella_baltica_S32_bc27__testmultiplegenomes.RAST.CDS.4466, Shewanella_baltica_S32_bc27__testmultiplegenomes.RAST.CDS.1229, Shewanella_baltica_S32_bc27__testmultiplegenomes.RAST.CDS.423, Shewanella_baltica_S32_bc27__testmultiplegenomes.RAST.CDS.2036, Shewanella_baltica_S32_bc27__testmultiplegenomes.RAST.CDS.1116, Shewanella_baltica_S32_bc27__testmultiplegenomes.RAST.CDS.156, Shewanella_baltica_S32_bc27__testmultiplegenomes.RAST.CDS.2601, Shewanella_baltica_S32_bc27__testmultiplegenomes.RAST.CDS.4387, Shewanella_baltica_S32_bc27__testmultiplegenomes.RAST.CDS.2897, Shewanella_baltica_S32_bc27__testmultiplegenomes.RAST.CDS.2450, Shewanella_baltica_S32_bc27__testmultiplegenomes.RAST.CDS.1465, Shewanella_baltica_S32_bc27__testmultiplegenomes.RAST.CDS.2699, Shewanella_baltica_S32_bc27__testmultiplegenomes.RAST.CDS.2448, Shewanella_baltica_S32_bc27__testmultiplegenomes.RAST.CDS.3657, Shewanella_baltica_S32_bc27__testmultiplegenomes.RAST.CDS.2805, Shewanella_baltica_S32_bc27__testmultiplegenomes.RAST.CDS.1096, Shewanella_baltica_S32_bc27__testmultiplegenomes.RAST.CDS.633, Shewanella_baltica_S32_bc27__testmultiplegenomes.RAST.CDS.2529, Shewanella_baltica_S32_bc27__testmultiplegenomes.RAST.CDS.3568, Shewanella_baltica_S32_bc27__testmultiplegenomes.RAST.CDS.1556, Shewanella_baltica_S32_bc27__testmultiplegenomes.RAST.CDS.2474, Shewanella_baltica_S32_bc27__testmultiplegenomes.RAST.CDS.2729, Shewanella_baltica_S32_bc27__testmultiplegenomes.RAST.CDS.1025, Shewanella_baltica_S32_bc27__testmultiplegenomes.RAST.CDS.2045, Shewanella_baltica_S32_bc27__testmultiplegenomes.RAST.CDS.519, Shewanella_baltica_S32_bc27__testmultiplegenomes.RAST.CDS.3660, Shewanella_baltica_S32_bc27__testmultiplegenomes.RAST.CDS.3588, Shewanella_baltica_S32_bc27__testmultiplegenomes.RAST.CDS.868, Shewanella_baltica_S32_bc27__testmultiplegenomes.RAST.CDS.4588, Shewanella_baltica_S32_bc27__testmultiplegenomes.RAST.CDS.1206, Shewanella_baltica_S32_bc27__testmultiplegenomes.RAST.CDS.3717, Shewanella_baltica_S32_bc27__testmultiplegenomes.RAST.CDS.655, Shewanella_baltica_S32_bc27__testmultiplegenomes.RAST.CDS.1297, Shewanella_baltica_S32_bc27__testmultiplegenomes.RAST.CDS.1072, Shewanella_baltica_S32_bc27__testmultiplegenomes.RAST.CDS.371, Shewanella_baltica_S32_bc27__testmultiplegenomes.RAST.CDS.3647, Shewanella_baltica_S32_bc27__testmultiplegenomes.RAST.CDS.946, Shewanella_baltica_S32_bc27__testmultiplegenomes.RAST.CDS.1530, Shewanella_baltica_S32_bc27__testmultiplegenomes.RAST.CDS.4508, Shewanella_baltica_S32_bc27__testmultiplegenomes.RAST.CDS.4516, Shewanella_baltica_S32_bc27__testmultiplegenomes.RAST.CDS.2150, Shewanella_baltica_S32_bc27__testmultiplegenomes.RAST.CDS.2789, Shewanella_baltica_S32_bc27__testmultiplegenomes.RAST.CDS.313, Shewanella_baltica_S32_bc27__testmultiplegenomes.RAST.CDS.2986, Shewanella_baltica_S32_bc27__testmultiplegenomes.RAST.CDS.3846, Shewanella_baltica_S32_bc27__testmultiplegenomes.RAST.CDS.31, Shewanella_baltica_S32_bc27__testmultiplegenomes.RAST.CDS.26, Shewanella_baltica_S32_bc27__testmultiplegenomes.RAST.CDS.30, Shewanella_baltica_S32_bc27__testmultiplegenomes.RAST.CDS.3826, Shewanella_baltica_S32_bc27__testmultiplegenomes.RAST.CDS.3216, Shewanella_baltica_S32_bc27__testmultiplegenomes.RAST.CDS.2607, Shewanella_baltica_S32_bc27__testmultiplegenomes.RAST.CDS.646, Shewanella_baltica_S32_bc27__testmultiplegenomes.RAST.CDS.1725, Shewanella_baltica_S32_bc27__testmultiplegenomes.RAST.CDS.4294, Shewanella_baltica_S32_bc27__testmultiplegenomes.RAST.CDS.4158, Shewanella_baltica_S32_bc27__testmultiplegenomes.RAST.CDS.1287, Shewanella_baltica_S32_bc27__testmultiplegenomes.RAST.CDS.2018, Shewanella_baltica_S32_bc27__testmultiplegenomes.RAST.CDS.1573, Shewanella_baltica_S32_bc27__testmultiplegenomes.RAST.CDS.1619, Shewanella_baltica_S32_bc27__testmultiplegenomes.RAST.CDS.3550, Shewanella_baltica_S32_bc27__testmultiplegenomes.RAST.CDS.3172, Shewanella_baltica_S32_bc27__testmultiplegenomes.RAST.CDS.3896, Shewanella_baltica_S32_bc27__testmultiplegenomes.RAST.CDS.1945, Shewanella_baltica_S32_bc27__testmultiplegenomes.RAST.CDS.808, Shewanella_baltica_S32_bc27__testmultiplegenomes.RAST.CDS.1944, Shewanella_baltica_S32_bc27__testmultiplegenomes.RAST.CDS.906, Shewanella_baltica_S32_bc27__testmultiplegenomes.RAST.CDS.905, Shewanella_baltica_S32_bc27__testmultiplegenomes.RAST.CDS.4299, Shewanella_baltica_S32_bc27__testmultiplegenomes.RAST.CDS.4300, Shewanella_baltica_S32_bc27__testmultiplegenomes.RAST.CDS.4302, Shewanella_baltica_S32_bc27__testmultiplegenomes.RAST.CDS.109, Shewanella_baltica_S32_bc27__testmultiplegenomes.RAST.CDS.108, Shewanella_baltica_S32_bc27__testmultiplegenomes.RAST.CDS.4211, Shewanella_baltica_S32_bc27__testmultiplegenomes.RAST.CDS.4215, Shewanella_baltica_S32_bc27__testmultiplegenomes.RAST.CDS.111, Shewanella_baltica_S32_bc27__testmultiplegenomes.RAST.CDS.110, Shewanella_baltica_S32_bc27__testmultiplegenomes.RAST.CDS.415, Shewanella_baltica_S32_bc27__testmultiplegenomes.RAST.CDS.2898, Shewanella_baltica_S32_bc27__testmultiplegenomes.RAST.CDS.809, Shewanella_baltica_S32_bc27__testmultiplegenomes.RAST.CDS.1943